Metabolic pathways - Colobus angolensis palliatus (Angola colobus) (part 7 of 15)
KEGG pathway cang01100
Organism: Colobus angolensis palliatus (Angola colobus) (Eukaryotes > Animals > Mammals > Primates)
Genes are placed on KEGG's reference pathway by orthology. The organism may not use every step.

De novo pyrimidine biosynthesis, glutamine (+ PRPP) => UMP (module M00051, partly present):
Step 4: (S)-Dihydroorotate <=> Orotate. (S)-Dihydroorotate + Quinone <=> Orotate + Hydroquinone (R01868, EC 1.3.5.2). Catalysed by dihydroorotate dehydrogenase: DHODH (105525918).
Step 5: Orotate + 5-Phospho-alpha-D-ribose 1-diphosphate <=> Orotidine 5'-phosphate. Orotidine 5'-phosphate + Diphosphate <=> Orotate + 5-Phospho-alpha-D-ribose 1-diphosphate (R01870, EC 2.4.2.10). Catalysed by uridine monophosphate synthetase: UMPS (105517982).
Step 6: Orotidine 5'-phosphate <=> UMP. Orotidine 5'-phosphate <=> UMP + CO2 (R00965, EC 4.1.1.23). Catalysed by uridine monophosphate synthetase: UMPS.

Malonate semialdehyde pathway, propanoyl-CoA => acetyl-CoA (module M00013, partly present):
Step 1: Propanoyl-CoA <=> Propenoyl-CoA. Electron-transferring flavoprotein + Propanoyl-CoA <=> Reduced electron-transferring flavoprotein + Propenoyl-CoA (R04432, EC 1.3.8.1). Catalysed by butyryl-CoA dehydrogenase: ACADS. Alternatively: Propanoyl-CoA + Oxygen <=> Propenoyl-CoA + Hydrogen peroxide (R12356, EC 1.3.3.6). Catalysed by acyl-CoA oxidase: ACOX3, ACOX1.
Step 2: Propenoyl-CoA <=> 3-Hydroxypropionyl-CoA. 3-Hydroxypropionyl-CoA <=> Propenoyl-CoA + H2O (R03045, EC 4.2.1.17). Catalysed by enoyl-CoA hydratase: ECHS1; enoyl-CoA hydratase / 3-hydroxyacyl-CoA dehydrogenase / 3,2-trans-enoyl-CoA isomerase: EHHADH; enoyl-CoA hydratase / long-chain 3-hydroxyacyl-CoA dehydrogenase: HADHA.
Step 3: 3-Hydroxypropionyl-CoA <=> 3-Hydroxypropanoate. 3-Hydroxypropanoate + CoA <=> 3-Hydroxypropionyl-CoA + H2O (R03158, EC 3.1.2.4). Catalysed by 3-hydroxyisobutyryl-CoA hydrolase: HIBCH (105507784).
Step 4: 3-Hydroxypropanoate <=> 3-Oxopropanoate. Reaction R01608. No gene is listed for this step.
Step 5: 3-Oxopropanoate <=> Acetyl-CoA. 3-Oxopropanoate + CoA + NAD+ <=> Acetyl-CoA + CO2 + NADH + H+ (R00705, EC 1.2.1.18, 1.2.1.27). Catalysed by malonate-semialdehyde dehydrogenase (acetylating) / methylmalonate-semialdehyde dehydrogenase: ALDH6A1 (105517169). Alternatively: 3-Oxopropanoate + CoA + NADP+ <=> Acetyl-CoA + CO2 + NADPH + H+ (R00706, EC 1.2.1.18). Catalysed by malonate-semialdehyde dehydrogenase (acetylating) / methylmalonate-semialdehyde dehydrogenase: ALDH6A1.

Heme biosynthesis, bacteria, glutamyl-tRNA => coproporphyrin III => heme (module M00926, partly present):
Step 1: L-Glutamyl-tRNA(Glu) <=> (S)-4-Amino-5-oxopentanoate. Reaction R04109. No gene is listed for this step.
Step 2: (S)-4-Amino-5-oxopentanoate <=> 5-Aminolevulinate. Reaction R02272. No gene is listed for this step.
Step 3: 5-Aminolevulinate <=> Porphobilinogen. Reaction R00036 (ALAD), as in step 2 of module M00868.
Step 4: Porphobilinogen <=> Hydroxymethylbilane. Reaction R00084 (HMBS), as in step 3 of module M00868.
Step 5: Hydroxymethylbilane <=> Uroporphyrinogen III. Reaction R03165 (UROS), as in step 4 of module M00868.
Step 6: Uroporphyrinogen III <=> Coproporphyrinogen III. Reaction R03197 (UROD), as in step 5 of module M00868.
Step 7: Coproporphyrinogen III <=> Coproporphyrin III. Coproporphyrinogen III + 3 Oxygen <=> Coproporphyrin III + 3 Hydrogen peroxide (R04178, EC 1.3.3.15). Catalysed by protoporphyrinogen/coproporphyrinogen III oxidase: PPOX.
Step 8: Coproporphyrin III <=> Fe-coproporphyrin III. Fe-coproporphyrin III + 2 H+ <=> Coproporphyrin III + Fe2+ (R11329, EC 4.99.1.9). Catalysed by protoporphyrin/coproporphyrin ferrochelatase: FECH.
Step 9: Fe-coproporphyrin III <=> Heme. Reaction R11522. No gene is listed for this step.

NAD biosynthesis, aspartate => quinolinate => NAD (module M00115, partly present):
Step 1: L-Aspartate <=> Iminoaspartate. L-Aspartate + NAD+ <=> Iminoaspartate + NADH + H+ (R07410, EC 1.4.1.21). Catalysed by aspartate dehydrogenase: ASPDH (105514734). Alternatively: L-Aspartate + NADP+ <=> Iminoaspartate + NADPH + H+ (R07407, EC 1.4.1.21). Catalysed by aspartate dehydrogenase: ASPDH.
Step 2: Iminoaspartate <=> Quinolinate. Reaction R04292. No gene is listed for this step.
Step 3: Quinolinate <=> Nicotinate D-ribonucleotide. Reaction R03348 (QPRT), as in step 7 of module M00912.
Step 4: Nicotinate D-ribonucleotide <=> Deamino-NAD+. Reaction R03005 (NMNAT2, NMNAT1, NMNAT3), as in step 8 of module M00912.
Step 5: Deamino-NAD+ <=> NAD+. Reaction R00257 (NADSYN1), as in step 9 of module M00912.

Purine degradation, xanthine => urea (module M00546, partly present):
Step 1: Xanthine <=> Urate. Reaction R02103 (XDH), as in step 7 of module M00958. Alternatively: Reaction R02107 (XDH), as in step 7 of module M00958.
Step 2: Urate <=> 5-Hydroxyisourate. Urate + Oxygen + H2O <=> 5-Hydroxyisourate + Hydrogen peroxide (R02106, EC 1.7.3.3). Catalysed by urate oxidase: 105521857.
Step 3: 5-Hydroxyisourate <=> 5-Hydroxy-2-oxo-4-ureido-2,5-dihydro-1H-imidazole-5-carboxylate. 5-Hydroxyisourate + H2O <=> 5-Hydroxy-2-oxo-4-ureido-2,5-dihydro-1H-imidazole-5-carboxylate (R06601, EC 3.5.2.17). Catalysed by 5-hydroxyisourate hydrolase: 105501858.
Step 4: 5-Hydroxy-2-oxo-4-ureido-2,5-dihydro-1H-imidazole-5-carboxylate <=> (S)-Allantoin. Reaction R06604. No gene is listed for this step.
Step 5: (S)-Allantoin <=> Allantoate. Reaction R02425. No gene is listed for this step.
Step 6: Allantoate <=> Urea. Allantoate + H2O <=> (S)-Ureidoglycolate + Urea (R02422, EC 3.5.3.4). Catalysed by allantoicase: ALLC (105525352).

Lipoic acid biosynthesis, plants and bacteria, octanoyl-ACP => dihydrolipoyl-E2/H (module M00881, partly present):
Step 1: Octanoyl-[acp] <=> [Lipoyl-carrier protein E2]-N6-octanoyl-L-lysine. Octanoyl-[acp] + Lipoyl-carrier protein E2 <=> [Lipoyl-carrier protein E2]-N6-octanoyl-L-lysine + Acyl-carrier protein (R12427, EC 2.3.1.181). Catalysed by lipoyltransferase 1: LIPT1.
Step 2: [Lipoyl-carrier protein E2]-N6-octanoyl-L-lysine <=> Enzyme N6-(dihydrolipoyl)lysine. [Lipoyl-carrier protein E2]-N6-octanoyl-L-lysine + [Fe-S] cluster scaffold protein carrying a [4Fe-4S]2+ cluster + 2 S-Adenosyl-L-methionine + 2 Reduced [2Fe-2S] ferredoxin + 8 H+ <=> Enzyme N6-(dihydrolipoyl)lysine + [Fe-S] cluster scaffold protein + 2 Hydrogen sulfide + 4 Fe2+ + 2 L-Methionine + 2 5'-Deoxyadenosine + 2 Oxidized [2Fe-2S] ferredoxin (R12423, EC 2.8.1.8). Catalysed by lipoyl synthase: LIAS.
Step 3: From the substrate of step 1: Octanoyl-[acp] <=> [Glycine cleavage system H]-N6-octanoyl-L-lysine. Reaction R12428 (LIPT2), as in step 1 of module M00883.
Step 4: [Glycine cleavage system H]-N6-octanoyl-L-lysine <=> Dihydrolipoylprotein. Reaction R12424 (LIAS), as in step 2 of module M00883.

Glycosaminoglycan biosynthesis, linkage tetrasaccharide (module M00057, partly present):
Step 1: [Protein]-L-serine <=> (Xyl)1 (Ser)1. UDP-D-xylose + [Protein]-L-serine <=> UDP + G00154 (R05925, EC 2.4.2.26). Catalysed by protein xylosyltransferase: XYLT1 (105517685), XYLT2 (105524663).
Step 2: (Xyl)1 (Ser)1 <=> (Gal)1 (Xyl)1 (Ser)1. UDP-D-galactose + G00154 <=> UDP + G00155 (R05926, EC 2.4.1.133). Catalysed by xylosylprotein 4-beta-galactosyltransferase: B4GALT7 (105521694).
Step 3: (Gal)1 (Xyl)1 (Ser)1 <=> (Gal)2 (Xyl)1 (Ser)1. Reaction R05927. No gene is listed for this step.
Step 4: (Gal)2 (Xyl)1 (Ser)1 <=> (Gal)2 (GlcA)1 (Xyl)1 (Ser)1. UDP-D-glucuronate + G00156 <=> UDP + G00157 (R05928, EC 2.4.1.135). Catalysed by galactosylgalactosylxylosylprotein 3-beta-glucuronosyltransferase 3: B3GAT3 (105512275).

Phosphatidylethanolamine (PE) biosynthesis, PA => PS => PE (module M00093, partly present):
Step 1: Phosphatidate <=> CDP-diacylglycerol. CTP + Phosphatidate <=> Diphosphate + CDP-diacylglycerol (R01799, EC 2.7.7.41). Catalysed by phosphatidate cytidylyltransferase: CDS2 (105511021), CDS1 (105511617).
Step 2: CDP-diacylglycerol <=> Phosphatidylserine. Reaction R01800. No gene is listed for this step.
Step 3: Phosphatidylserine <=> Phosphatidylethanolamine. Phosphatidylserine <=> Phosphatidylethanolamine + CO2 (R02055, EC 4.1.1.65). Catalysed by phosphatidylserine decarboxylase: PISD (105509186).

Further reactions:
  Obtusifoliol <=> 4alpha-Methyl-5alpha-ergosta-8,14,24(28)-trien-3beta-ol. Obtusifoliol + 3 [Reduced NADPH---hemoprotein reductase] + 3 Oxygen <=> 4alpha-Methyl-5alpha-ergosta-8,14,24(28)-trien-3beta-ol + Formate + 3 [Oxidized NADPH---hemoprotein reductase] + 4 H2O (R05731, EC 1.14.14.154). Catalysed by sterol 14alpha-demethylase: CYP51A1.
  4alpha-Methyl-5alpha-ergosta-8,14,24(28)-trien-3beta-ol <=> 4alpha-Methylfecosterol. 4alpha-Methyl-5alpha-ergosta-8,14,24(28)-trien-3beta-ol + NADPH + H+ <=> 4alpha-Methylfecosterol + NADP+ (R07483, EC 1.3.1.70). Catalysed by Delta14-sterol reductase: TM7SF2.
  4alpha-Methylfecosterol <=> 24-Methylenelophenol (R07484, EC 5.3.3.5). Catalysed by cholestenol Delta-isomerase: EBP.
  Delta7-Avenasterol <=> 5-Dehydroavenasterol. Delta7-Avenasterol + 2 Ferrocytochrome b5 + Oxygen + 2 H+ <=> 5-Dehydroavenasterol + 2 Ferricytochrome b5 + 2 H2O (R07486, EC 1.14.19.20). Catalysed by Delta7-sterol 5-desaturase: SC5D.
  5-Dehydroavenasterol <=> Isofucosterol (R07487, EC 1.3.1.21). Catalysed by 7-dehydrocholesterol reductase: DHCR7.
  Isofucosterol <=> beta-Sitosterol. Isofucosterol + NADPH + H+ <=> beta-Sitosterol + NADP+ (R07488, EC 1.3.1.-). Catalysed by Delta24-sterol reductase: DHCR24.
  Episterol <=> 5-Dehydroepisterol. Episterol + 2 Ferrocytochrome b5 + Oxygen + 2 H+ <=> 5-Dehydroepisterol + 2 Ferricytochrome b5 + 2 H2O (R07491, EC 1.14.19.20). Catalysed by Delta7-sterol 5-desaturase: SC5D.
  5-Dehydroepisterol <=> 24-Methylenecholesterol (R07492, EC 1.3.1.21). Catalysed by 7-dehydrocholesterol reductase: DHCR7.
  24-Methylenecholesterol <=> Campesterol. 24-Methylenecholesterol + NADPH + H+ <=> Campesterol + NADP+ (R07493, EC 1.3.1.-). Catalysed by Delta24-sterol reductase: DHCR24.
  (3S)-Citramalyl-CoA <=> Acetyl-CoA + Pyruvate (R00237, EC 4.1.3.25). Catalysed by (S)-citramalyl-CoA lyase: CLYBL (105505866).
  OPC8-CoA <=> trans-2-Enoyl-OPC8-CoA. OPC8-CoA + FAD <=> trans-2-Enoyl-OPC8-CoA + FADH2 (R07888, EC 1.3.3.6). Catalysed by acyl-CoA oxidase: ACOX3, ACOX1.
  3-Oxo-OPC8-CoA <=> OPC6-CoA. OPC6-CoA + Acetyl-CoA <=> CoA + 3-Oxo-OPC8-CoA (R07891, EC 2.3.1.16). Catalysed by acetyl-CoA acyltransferase 1: ACAA1.
  OPC6-CoA <=> trans-2-Enoyl-OPC6-CoA. OPC6-CoA + FAD <=> trans-2-Enoyl-OPC6-CoA + FADH2 (R07892, EC 1.3.3.6). Catalysed by acyl-CoA oxidase: ACOX3, ACOX1.
  3-Oxo-OPC6-CoA <=> OPC4-CoA. OPC4-CoA + Acetyl-CoA <=> CoA + 3-Oxo-OPC6-CoA (R07895, EC 2.3.1.16). Catalysed by acetyl-CoA acyltransferase 1: ACAA1.
  OPC4-CoA <=> trans-2-Enoyl-OPC4-CoA. OPC4-CoA + FAD <=> trans-2-Enoyl-OPC4-CoA + FADH2 (R07896, EC 1.3.3.6). Catalysed by acyl-CoA oxidase: ACOX3, ACOX1.
  3-Oxo-OPC4-CoA <=> (+)-7-Isojasmonic acid CoA. (+)-7-Isojasmonic acid CoA + Acetyl-CoA <=> CoA + 3-Oxo-OPC4-CoA (R07899, EC 2.3.1.16). Catalysed by acetyl-CoA acyltransferase 1: ACAA1.
  Pyruvate <=> Oxaloacetate. ATP + Pyruvate + HCO3- <=> ADP + Orthophosphate + Oxaloacetate (R00344, EC 6.4.1.1). Catalysed by pyruvate carboxylase: PC (105512104).
  Citrate <=> Acetyl-CoA. ATP + Citrate + CoA <=> ADP + Orthophosphate + Acetyl-CoA + Oxaloacetate (R00352, EC 2.3.3.8). Catalysed by ATP citrate (pro-S)-lyase: ACLY (105503149).
  (2S)-Ethylmalonyl-CoA <=> (2R)-Ethylmalonyl-CoA (R09979, EC 5.1.99.1). Catalysed by methylmalonyl-CoA/ethylmalonyl-CoA epimerase: MCEE.
  2-Oxoglutarate <=> L-Glutamate. L-Glutamate + NADP+ + H2O <=> 2-Oxoglutarate + Ammonia + NADPH + H+ (R00248, EC 1.4.1.3). Catalysed by glutamate dehydrogenase (NAD(P)+): 105519911, 105525922.
  D-Erythrose 4-phosphate + Glycerone phosphate <=> Sedoheptulose 1,7-bisphosphate. Sedoheptulose 1,7-bisphosphate <=> Glycerone phosphate + D-Erythrose 4-phosphate (R01829, EC 4.1.2.13). Catalysed by fructose-bisphosphate aldolase, class I: ALDOA, ALDOC, 105516111, ALDOB.
  3-Methyl-2-oxobutanoic acid <=> L-Valine. L-Valine + 2-Oxoglutarate <=> 3-Methyl-2-oxobutanoic acid + L-Glutamate (R01214, EC 2.6.1.42). Catalysed by branched-chain amino acid aminotransferase: BCAT2, BCAT1.
  (S)-3-Methyl-2-oxopentanoic acid <=> L-Isoleucine. L-Isoleucine + 2-Oxoglutarate <=> (S)-3-Methyl-2-oxopentanoic acid + L-Glutamate (R02199, EC 2.6.1.42). Catalysed by branched-chain amino acid aminotransferase: BCAT2, BCAT1.
  D-Glycerate <=> 2-Phospho-D-glycerate. D-Glycerate + ATP <=> 2-Phospho-D-glycerate + ADP (R08572, EC 2.7.1.165). Catalysed by glycerate 2-kinase: GLYCTK (105523826).
  L-Glutamate <=> L-Glutamyl-tRNA(Glu). tRNA(Glu) + L-Glutamate + ATP <=> L-Glutamyl-tRNA(Glu) + Diphosphate + AMP (R05578, EC 6.1.1.17). Catalysed by glutamyl-tRNA synthetase: EARS2 (105523501); bifunctional glutamyl/prolyl-tRNA synthetase: EPRS1 (105502793).
  Malonyl-[acp] methyl ester <=> 3-Ketoglutaryl-[acp] methyl ester. Malonyl-[acp] methyl ester + Malonyl-[acyl-carrier protein] <=> 3-Ketoglutaryl-[acp] methyl ester + CO2 + Acyl-carrier protein (R10115, EC 2.3.1.179). Catalysed by 3-oxoacyl-[acyl-carrier-protein] synthase II: OXSM.
  Glutaryl-[acp] methyl ester <=> 3-Ketopimeloyl-[acp] methyl ester. Glutaryl-[acp] methyl ester + Malonyl-[acyl-carrier protein] <=> 3-Ketopimeloyl-[acp] methyl ester + CO2 + Acyl-carrier protein (R10119, EC 2.3.1.179). Catalysed by 3-oxoacyl-[acyl-carrier-protein] synthase II: OXSM.
  Dodecanoyl-[acyl-carrier protein] <=> Dodecanoic acid. Dodecanoyl-[acyl-carrier protein] + H2O <=> Acyl-carrier protein + Dodecanoic acid (R04014, EC 3.1.2.21). Catalysed by medium-chain acyl-[acyl-carrier-protein] hydrolase: OLAH (105506223).
  Uridine <=> alpha-D-Ribose 1-phosphate. Uridine + Orthophosphate <=> Uracil + alpha-D-Ribose 1-phosphate (R01876, EC 2.4.2.3). Catalysed by uridine phosphorylase: UPP1 (105515704), UPP2 (105516844).
  Riboflavin <=> FMN. ATP + Riboflavin <=> ADP + FMN (R00549, EC 2.7.1.26). Catalysed by riboflavin kinase: RFK (105515239).
  FMN <=> FAD. ATP + FMN <=> Diphosphate + FAD (R00161, EC 2.7.7.2). Catalysed by FAD synthetase: FLAD1 (105502014).
  5-Methoxy-2-methyl-3-(all-trans-polyprenyl)benzene-1,4-diol <=> 3-Demethylubiquinol. 5-Methoxy-2-methyl-3-(all-trans-polyprenyl)benzene-1,4-diol + Reduced acceptor + Oxygen <=> 3-Demethylubiquinol + Acceptor + H2O (R12067, EC 1.14.99.60). Catalysed by 3-demethoxyubiquinol 3-hydroxylase: COQ7.
  L-Cystathionine <=> L-Homocysteine. L-Cystathionine + H2O <=> L-Homocysteine + Ammonia + Pyruvate (R01286, EC 4.4.1.13). Catalysed by kynurenine---oxoglutarate transaminase / cysteine-S-conjugate beta-lyase / glutamine---phenylpyruvate transaminase: KYAT1 (105504038), KYAT3 (105521759).
  L-Homocysteine <=> L-Methionine. 5-Methyltetrahydrofolate + L-Homocysteine <=> Tetrahydrofolate + L-Methionine (R00946, EC 2.1.1.13). Catalysed by 5-methyltetrahydrofolate--homocysteine methyltransferase: MTR (105507306).
  Cob(II)yrinate a,c diamide <=> Adenosyl cobyrinate a,c diamide. 2 ATP + 2 Cob(II)yrinate a,c diamide + [Reduced NADPH---hemoprotein reductase] <=> 2 Triphosphate + 2 Adenosyl cobyrinate a,c diamide + [Oxidized NADPH---hemoprotein reductase] (R12184, EC 2.5.1.17). Catalysed by cob(I)alamin adenosyltransferase: MMAB (105507607).
  5-Carboxy-2-pentenoyl-CoA <=> (3S)-3-Hydroxyadipyl-CoA. 5-Carboxy-2-pentenoyl-CoA + H2O <=> (3S)-3-Hydroxyadipyl-CoA (R06942, EC 4.2.1.17). Catalysed by enoyl-CoA hydratase: ECHS1; enoyl-CoA hydratase / 3-hydroxyacyl-CoA dehydrogenase / 3,2-trans-enoyl-CoA isomerase: EHHADH; enoyl-CoA hydratase / long-chain 3-hydroxyacyl-CoA dehydrogenase: HADHA.
  (3S)-3-Hydroxyadipyl-CoA <=> 3-Oxoadipyl-CoA. (3S)-3-Hydroxyadipyl-CoA + NAD+ <=> 3-Oxoadipyl-CoA + NADH + H+ (R06941, EC 1.1.1.35). Catalysed by 3-hydroxyacyl-CoA dehydrogenase: HADH; enoyl-CoA hydratase / 3-hydroxyacyl-CoA dehydrogenase / 3,2-trans-enoyl-CoA isomerase: EHHADH.
  D-Fructose 6-phosphate <=> D-Mannose 6-phosphate. D-Mannose 6-phosphate <=> D-Fructose 6-phosphate (R00772, EC 5.3.1.8). Catalysed by mannose-6-phosphate isomerase: MPI (105505158).
  L-Galactose <=> L-Galactono-1,4-lactone. L-Galactose + NAD+ <=> L-Galactono-1,4-lactone + NADH + H+ (R07675, EC 1.1.1.122). Catalysed by D-threo-aldose 1-dehydrogenase: HSD17B14 (105514793).
  Oxaloacetate <=> L-Aspartate. L-Aspartate + 2-Oxoglutarate <=> Oxaloacetate + L-Glutamate (R00355, EC 2.6.1.1). Catalysed by aspartate aminotransferase, cytoplasmic: GOT1, GOT1L1; aspartate aminotransferase, mitochondrial: GOT2, 105519891.
  Pyruvate <=> L-Alanine. L-Alanine + 2-Oxoglutarate <=> Pyruvate + L-Glutamate (R00258, EC 2.6.1.2). Catalysed by alanine transaminase: GPT (105508965), GPT2 (105525878).
  L-Glutamate <=> N-Acetyl-L-glutamate. Acetyl-CoA + L-Glutamate <=> CoA + N-Acetyl-L-glutamate (R00259, EC 2.3.1.1). Catalysed by N-acetylglutamate synthase: NAGS (105510355).
  7,8-Dihydroneopterin 3'-triphosphate <=> 6-Carboxy-5,6,7,8-tetrahydropterin. 7,8-Dihydroneopterin 3'-triphosphate + H2O <=> 6-Carboxy-5,6,7,8-tetrahydropterin + Acetaldehyde + Triphosphate (R09959, EC 4.1.2.50). Catalysed by 6-pyruvoyltetrahydropterin/6-carboxytetrahydropterin synthase: PTS.
  Acetate <=> Acetyl-CoA. ATP + Acetate + CoA <=> AMP + Diphosphate + Acetyl-CoA (R00235, EC 6.2.1.1). Catalysed by acetyl-CoA synthetase: ACSS2 (105502564), ACSS1 (105519010).
  L-Gulonate <=> L-Gulono-1,4-lactone. L-Gulono-1,4-lactone + H2O <=> L-Gulonate (R02933, EC 3.1.1.17). Catalysed by gluconolactonase: RGN (105509462).
  2-Oxo-3-hydroxy-4-phosphobutanoate <=> O-Phospho-4-hydroxy-L-threonine. O-Phospho-4-hydroxy-L-threonine + 2-Oxoglutarate <=> 2-Oxo-3-hydroxy-4-phosphobutanoate + L-Glutamate (R05085, EC 2.6.1.52). Catalysed by phosphoserine aminotransferase: 105520741.
  Pyridoxine phosphate <=> Pyridoxal phosphate. Pyridoxine phosphate + Oxygen <=> Hydrogen peroxide + Pyridoxal phosphate (R00278, EC 1.4.3.5). Catalysed by pyridoxamine 5'-phosphate oxidase: PNPO (105524558).
  Thiamin monophosphate <=> Thiamine. Thiamin monophosphate + H2O <=> Thiamine + Orthophosphate (R02135, EC 3.1.3.1, 3.1.3.2). Catalysed by alkaline phosphatase: ALPL, ALPP, ALPI; low molecular weight phosphotyrosine protein phosphatase: ACP1 (105525368).
  Thiamine <=> Thiamin diphosphate. ATP + Thiamine <=> AMP + Thiamin diphosphate (R00619, EC 2.7.6.2). Catalysed by thiamine pyrophosphokinase: TPK1 (105511276).
  L-Tryptophan <=> Tryptamine. L-Tryptophan <=> Tryptamine + CO2 (R00685, EC 4.1.1.105, 4.1.1.28). Catalysed by aromatic-L-amino-acid/L-tryptophan decarboxylase: DDC.
  2-trans,6-trans-Farnesal <=> Farnesoic acid. 2-trans,6-trans-Farnesal + NAD+ + H2O <=> Farnesoic acid + NADH + H+ (R08146, EC 1.2.1.3). Catalysed by aldehyde dehydrogenase (NAD+): ALDH2, ALDH1B1, ALDH3A2.
  L-Threonine <=> 2-Oxobutanoate. L-Threonine <=> 2-Oxobutanoate + Ammonia (R00996, EC 4.3.1.19). Catalysed by L-serine/L-threonine ammonia-lyase: SDS (105502281), SDSL (105502282).
  L-Cystathionine <=> L-Cysteine. L-Cystathionine + H2O <=> L-Cysteine + Ammonia + 2-Oxobutanoate (R01001, EC 4.4.1.1). Catalysed by cystathionine gamma-lyase: CTH (105508102).
  L-Tyrosine <=> Tyramine. L-Tyrosine <=> Tyramine + CO2 (R00736, EC 4.1.1.28). Catalysed by aromatic-L-amino-acid/L-tryptophan decarboxylase: DDC.
  Ammonia <=> L-Glutamine. ATP + L-Glutamate + Ammonia <=> ADP + Orthophosphate + L-Glutamine (R00253, EC 6.3.1.2). Catalysed by glutamine synthetase: GLUL (105511905).
  (2R)-3-Sulfolactate <=> 3-Sulfopyruvate. (2R)-3-Sulfolactate + NAD+ <=> 3-Sulfopyruvate + NADH + H+ (R07136, EC 1.1.1.37). Catalysed by malate dehydrogenase: MDH1; malate dehydrogenase: MDH2, 105518232.
  N-Acetylornithine <=> L-Ornithine. N-Acetylornithine + H2O <=> Acetate + L-Ornithine (R00669, EC 3.5.1.14). Catalysed by aminoacylase: ACY1 (105523844).
  L-Aspartate <=> beta-Alanine. L-Aspartate <=> beta-Alanine + CO2 (R00489, EC 4.1.1.11, 4.1.1.15). Catalysed by glutamate decarboxylase: GAD1, GAD2; sulfinoalanine decarboxylase / aspartate 1-decarboxylase: CSAD (105503581), GADL1 (105525842).
  Acetoacetate <=> (R)-3-Hydroxybutanoate. (R)-3-Hydroxybutanoate + NAD+ <=> Acetoacetate + NADH + H+ (R01361, EC 1.1.1.30). Catalysed by 3-hydroxybutyrate dehydrogenase: BDH1 (105525520).
  Sarcosine <=> Glycine. Sarcosine + H2O + Oxygen <=> Glycine + Formaldehyde + Hydrogen peroxide (R00610, EC 1.5.3.1). Catalysed by sarcosine oxidase / L-pipecolate oxidase: PIPOX (105510850).
  L-Serine <=> Pyruvate. L-Serine <=> Pyruvate + Ammonia (R00220, EC 4.3.1.17, 4.3.1.19). Catalysed by L-serine/L-threonine ammonia-lyase: SDS, SDSL.
  Spermine <=> 3-Aminopropanal. Spermine + Oxygen + H2O <=> Spermidine + 3-Aminopropanal + Hydrogen peroxide (R09076, EC 1.5.3.16). Catalysed by spermine oxidase: SMOX (105512723).
  3-Aminopropanal <=> beta-Alanine. 3-Aminopropanal + NAD+ + H2O <=> beta-Alanine + NADH + H+ (R00904, EC 1.2.1.3, 1.2.1.5). Catalysed by aldehyde dehydrogenase (NAD+): ALDH2, ALDH1B1, ALDH3A2; aldehyde dehydrogenase (NAD(P)+): ALDH3B1 (105512075), ALDH3B2 (105512076), ALDH3A1 (105523483); aldehyde dehydrogenase family 9 member A1: ALDH9A1; aldehyde dehydrogenase family 7 member A1: ALDH7A1, 105519793.
  Caffeine <=> 1,7-Dimethylxanthine. Caffeine + NADPH + Oxygen + H+ <=> 1,7-Dimethylxanthine + NADP+ + Formaldehyde + H2O (R07939, EC 1.14.14.1). Catalysed by cytochrome P450 family 1 subfamily A2: 105505164.
  dTDP-glucose <=> dTDP-4-oxo-6-deoxy-D-glucose. dTDP-glucose <=> dTDP-4-oxo-6-deoxy-D-glucose + H2O (R06513, EC 4.2.1.46). Catalysed by dTDP-glucose 4,6-dehydratase: TGDS (105505835).
  N-Acetyl-alpha-D-galactosamine 1-phosphate <=> UDP-N-acetyl-D-galactosamine. UTP + N-Acetyl-alpha-D-galactosamine 1-phosphate <=> Diphosphate + UDP-N-acetyl-D-galactosamine (R10183, EC 2.7.7.83). Catalysed by UDP-N-acetylglucosamine/UDP-N-acetylgalactosamine diphosphorylase: UAP1, UAP1L1.
  Glycerone <=> Glycerone phosphate. ATP + Glycerone <=> ADP + Glycerone phosphate (R01011, EC 2.7.1.29). Catalysed by triose/dihydroxyacetone kinase / FAD-AMP lyase (cyclizing): TKFC (105512304).
  L-Arginine <=> Agmatine. L-Arginine <=> Agmatine + CO2 (R00566, EC 4.1.1.19). Catalysed by arginine decarboxylase: AZIN2 (105521254).
  (S)-Malate <=> Pyruvate + CO2. (S)-Malate + NADP+ <=> Pyruvate + CO2 + NADPH + H+ (R00216, EC 1.1.1.40). Catalysed by malate dehydrogenase (oxaloacetate-decarboxylating)(NADP+): ME3 (105509310), ME1 (105519930).
  Sulfate <=> Adenylyl sulfate. ATP + Sulfate <=> Diphosphate + Adenylyl sulfate (R00529, EC 2.7.7.4). Catalysed by 3'-phosphoadenosine 5'-phosphosulfate synthase: PAPSS2 (105509514), PAPSS1 (105514392).
  Adenylyl sulfate <=> 3'-Phosphoadenylyl sulfate. ATP + Adenylyl sulfate <=> ADP + 3'-Phosphoadenylyl sulfate (R00509, EC 2.7.1.25). Catalysed by 3'-phosphoadenosine 5'-phosphosulfate synthase: PAPSS2, PAPSS1.
  2,5-Dioxopentanoate <=> 2-Oxoglutarate. 2,5-Dioxopentanoate + NADP+ + H2O <=> 2-Oxoglutarate + NADPH + H+ (R00264, EC 1.2.1.3). Catalysed by aldehyde dehydrogenase (NAD+): ALDH2, ALDH1B1, ALDH3A2.
  Phenylpyruvate <=> L-Phenylalanine. L-Phenylalanine + 2-Oxoglutarate <=> Phenylpyruvate + L-Glutamate (R00694, EC 2.6.1.1, 2.6.1.5). Catalysed by tyrosine aminotransferase: TAT; aspartate aminotransferase, cytoplasmic: GOT1, GOT1L1; aspartate aminotransferase, mitochondrial: GOT2, 105519891.
  L-Glutamate 5-semialdehyde <=> L-Glutamate. L-Glutamate 5-semialdehyde + NADP+ + H2O <=> L-Glutamate + NADPH + H+ (R13148, EC 1.2.1.88). Catalysed by 1-pyrroline-5-carboxylate dehydrogenase: ALDH4A1 (105506026).
  D-Mannose 6-phosphate <=> 3-Deoxy-D-glycero-D-galacto-non-2-ulopyranosonate 9-phosphate. Phosphoenolpyruvate + D-Mannose 6-phosphate + H2O <=> 3-Deoxy-D-glycero-D-galacto-non-2-ulopyranosonate 9-phosphate + Orthophosphate (R11439, EC 2.5.1.132). Catalysed by sialic acid synthase: NANS.
  3-Deoxy-D-glycero-D-galacto-non-2-ulopyranosonate <=> CMP-3-deoxy-D-glycero-D-galacto-non-2-ulopyranosonate. CTP + 3-Deoxy-D-glycero-D-galacto-non-2-ulopyranosonate <=> Diphosphate + CMP-3-deoxy-D-glycero-D-galacto-non-2-ulopyranosonate (R11441, EC 2.7.7.92). Catalysed by N-acylneuraminate/3-deoxy-D-glycero-D-galacto-nononate cytidylyltransferase: CMAS.
  UDP-glucuronate <=> UDP-D-xylose. UDP-glucuronate <=> UDP-D-xylose + CO2 (R01384, EC 4.1.1.35). Catalysed by UDP-glucuronate decarboxylase: UXS1 (105522195).
  myo-Inositol <=> D-Glucuronate. myo-Inositol + Oxygen <=> D-Glucuronate + H2O (R01184, EC 1.13.99.1). Catalysed by inositol oxygenase: MIOX (105512008).
  N-Acetyl-D-glucosamine <=> N-Acetyl-D-glucosamine 6-phosphate. ATP + N-Acetyl-D-glucosamine <=> ADP + N-Acetyl-D-glucosamine 6-phosphate (R01201, EC 2.7.1.59). Catalysed by N-acetylglucosamine kinase: NAGK (105514070).
  L-Ornithine <=> Putrescine. L-Ornithine <=> Putrescine + CO2 (R00670, EC 4.1.1.17). Catalysed by ornithine decarboxylase: 105521449, ODC1 (105525324).
  Lc3Cer <=> Paragloboside. UDP-D-galactose + Lc3Cer <=> UDP + Paragloboside (R05977, EC 2.4.1.275, 2.4.1.-). Catalysed by beta-1,4-galactosyltransferase 1: B4GALT1; beta-1,4-galactosyltransferase 2: B4GALT2; beta-1,4-galactosyltransferase 3: B4GALT3; beta-1,4-galactosyltransferase 4: B4GALT4 (105510722).
  Hexadecanoic acid <=> Palmitoyl-CoA. ATP + Hexadecanoic acid + CoA <=> AMP + Palmitoyl-CoA + Diphosphate (R01280, EC 6.2.1.3). Catalysed by long-chain-fatty-acid---CoA ligase: ACSL5 (105501800), ACSL6 (105518177), ACSL4 (105518622), ACSL3 (105518788), ACSL1 (105524340); long-chain-fatty-acid---CoA ligase: ACSBG1 (105509253), ACSBG2 (105512877).
  Ubiquinone + NADH + H+ => Ubiquinol + NAD+. Ubiquinone + NADH + H+ + 4 H+ <=> Ubiquinol + NAD+ + 4 H+ (R11945, EC 7.1.1.2). Catalysed by NADH dehydrogenase (ubiquinone) Fe-S protein 1: NDUFS1 (105517371); NADH dehydrogenase (ubiquinone) Fe-S protein 2: 105522939; NADH dehydrogenase (ubiquinone) Fe-S protein 3: NDUFS3 (105527142); NADH dehydrogenase (ubiquinone) Fe-S protein 7: NDUFS7 (105527622); NADH dehydrogenase (ubiquinone) Fe-S protein 8: NDUFS8 (105512074); NADH dehydrogenase (ubiquinone) flavoprotein 1: NDUFV1 (105512080); NADH dehydrogenase (ubiquinone) flavoprotein 2: NDUFV2 (105507893).
  Ubiquinone + Succinate <=> Ubiquinol + Fumarate (R13223, EC 1.3.5.1). Catalysed by succinate dehydrogenase (ubiquinone) flavoprotein subunit: 105519700; succinate dehydrogenase (ubiquinone) iron-sulfur subunit: SDHB.
  D-Ribose 5-phosphate <=> 5-Phospho-alpha-D-ribose 1-diphosphate. ATP + D-Ribose 5-phosphate <=> AMP + 5-Phospho-alpha-D-ribose 1-diphosphate (R01049, EC 2.7.6.1). Catalysed by ribose-phosphate pyrophosphokinase: PRPS1L1 (105513306), PRPS2 (105518052), PRPS1 (105523754).
  (Glc)3 (GlcNAc)2 (Man)9 (PP-Dol)1 + Protein asparagine <=> Dolichyl diphosphate + (Glc)3 (GlcNAc)2 (Man)9 (Asn)1. Protein asparagine + G00008 <=> Dolichyl diphosphate + G00009 (R05976, EC 2.4.99.18). Catalysed by dolichyl-diphosphooligosaccharide---protein glycosyltransferase subunit 4: OST4 (105517508); dolichyl-diphosphooligosaccharide---protein glycosyltransferase: STT3A (105506459), STT3B (105525776); dolichyl-diphosphooligosaccharide---protein glycosyltransferase subunit 1 (ribophorin I): RPN1 (105517943); dolichyl-diphosphooligosaccharide---protein glycosyltransferase subunit 2 (ribophorin II): RPN2 (105502523); dolichyl-diphosphooligosaccharide---protein glycosyltransferase subunit DAD1/OST2: DAD1 (105503795); dolichyl-diphosphooligosaccharide---protein glycosyltransferase subunit DDOST/WBP1: DDOST (105505994).
  ADP + Orthophosphate <=> ATP + H2O. ATP + H2O <=> ADP + Orthophosphate (R00086, EC 3.6.1.15, 3.6.1.5, 3.6.1.-). Catalysed by adenosinetriphosphatase: ENTPD2 (105522796); apyrase: ENTPD3 (105518119), ENTPD1 (105518296), ENTPD8 (105522665); nucleoside-triphosphatase: 105503177, NTPCR (105507283).
  Malonyl-[acyl-carrier protein] + Hexadecanoyl-[acp] <=> 3-Oxostearoyl-[acp]. Hexadecanoyl-[acp] + Malonyl-[acyl-carrier protein] <=> 3-Oxostearoyl-[acp] + Acyl-carrier protein + CO2 (R07762, EC 2.3.1.179, 2.3.1.199). Catalysed by 3-oxoacyl-[acyl-carrier-protein] synthase II: OXSM; elongation of very long chain fatty acids protein 6: ELOVL6 (105514421).
  Octanoyl-[acp] <=> Octanoic acid. Octanoyl-[acp] + H2O <=> Acyl-carrier protein + Octanoic acid (R08157, EC 3.1.2.21). Catalysed by medium-chain acyl-[acyl-carrier-protein] hydrolase: OLAH.
